One subsystem of KBase model GCF_000219725.1, a genome-scale metabolic model of Gracilinema caldarium DSM 7334: 78 reactions and 10 genes.
The model file names no subsystems; reactions are grouped by the subsystem or pathway that their identifiers have in BiGG, VMH, KEGG or MetaCyc, so a group may be only a fragment of its pathway.

1. Lysophospholipase L1 (2-acylglycerophosphoethanolamine, n-C16:1) (periplasm), EC 3.1.1.5
   H2O + 1-Acyl-sn-glycero-3-phosphoethanolamine hexadec-9-enoyl <-> H+ + Glycerophosphoethanolamine + hexadecenoate  (cytosol)
   Genes: SPICA_RS06465

2. Lysophospholipase L2 (2-acylglycerophosphoethanolamine, n-C12:0), EC 3.1.1.5
   H2O + 2-Acyl-sn-glycero-3-phosphoethanolamine dodecanoyl <-> H+ + Glycerophosphoethanolamine + ddca  (cytosol)
   Genes: SPICA_RS06465

3. Lysophospholipase L1 (2-acylglycerophosphoethanolamine, n-C18:1) (periplasm), EC 3.1.1.5
   H2O + L-2-Lysophosphatidylethanolamine <-> H+ + Glycerophosphoethanolamine + octadecenoate  (cytosol)
   Genes: SPICA_RS06465

4. Lysophospholipase L2 (2-acylglycerophosphoethanolamine, n-C16:0), EC 3.1.1.5
   H2O + 2-Acyl-sn-glycero-3-phosphoethanolamine (n-C16:0) <-> H+ + Palmitate + Glycerophosphoethanolamine  (cytosol)
   Genes: SPICA_RS06465

5. Lysophospholipase L1 (2-acylglycerophosphotidate, n-C16:0) (periplasm), EC 3.1.1.5
   H2O + 1-hexadecanoyl-sn-glycerol 3-phosphate <-> 2 H+ + Glycerol-3-phosphate + Palmitate  (cytosol)
   Genes: SPICA_RS06465

6. Lysophospholipase L2 (2-acylglycerophosphotidate, n-C12:0), EC 3.1.1.5
   H2O + 2-dodecanoyl-sn-glycerol 3-phosphate <-> 2 H+ + Glycerol-3-phosphate + ddca  (cytosol)
   Genes: SPICA_RS06465

7. Lysophospholipase L1 (2-acylglycerophosphotidate, n-C12:0) (periplasm), EC 3.1.1.5
   H2O + 1-dodecanoyl-sn-glycerol 3-phosphate <-> H+ + Glycerol-3-phosphate + ddca  (cytosol)
   Genes: SPICA_RS06465

8. Lysophospholipase L2 (2-acylglycerophosphotidate, n-C18:1), EC 3.1.1.5
   H2O + 2-octadec-11-enoyl-sn-glycerol 3-phosphate <-> 2 H+ + Glycerol-3-phosphate + octadecenoate  (cytosol)
   Genes: SPICA_RS06465

9. Lysophospholipase L1 (2-acylglycerophosphotidate, n-C18:1) (periplasm), EC 3.1.1.5
   H2O + 1-octadec-11-enoyl-sn-glycerol 3-phosphate <-> 2 H+ + Glycerol-3-phosphate + octadecenoate  (cytosol)
   Genes: SPICA_RS06465

10. sn-Glycerol-3-phosphate:NADP+ 2-oxidoreductase, EC 1.1.1.94
   NADP + Glycerol-3-phosphate <-> NADPH + H+ + Glycerone-phosphate  (cytosol)
   Genes: SPICA_RS02520

11. sn-Glycerol-3-phosphate:NAD+ 2-oxidoreductase, EC 1.1.1.8, 1.1.1.94
   NAD + Glycerol-3-phosphate <-> NADH + H+ + Glycerone-phosphate  (cytosol)
   Genes: SPICA_RS02520

12. Phosphatidylglycerol synthase (n-C16:0), EC 2.7.8.5
   Glycerol-3-phosphate + CDP-1,2-dihexadecanoylglycerol <-> CMP + Phosphatidylglycerophosphate dihexadecanoyl  (cytosol)
   Genes: SPICA_RS02220 and SPICA_RS02225

13. Phosphatidylglycerol synthase (n-C18:1), EC 2.7.8.5
   Glycerol-3-phosphate + CDP-1,2-dioctadec-11-enoylglycerol <-> CMP + Phosphatidylglycerophosphate dioctadec-11-enoyl  (cytosol)
   Genes: SPICA_RS02220 and SPICA_RS02225

14. Lysophospholipase L2 (2-acylglycerophosphotidate, n-C18:0), EC 3.1.1.5
   H2O + 2-octadecanoyl-sn-glycerol 3-phosphate <-> 2 H+ + Glycerol-3-phosphate + ocdca  (cytosol)
   Genes: SPICA_RS06465

15. Lysophospholipase L1 (2-acylglycerophosphotidate, n-C18:0) (periplasm), EC 3.1.1.5
   H2O + 1-octadecanoyl-sn-glycerol 3-phosphate <-> H+ + Glycerol-3-phosphate + ocdca  (cytosol)
   Genes: SPICA_RS06465

16. Lysophospholipase L2 (2-acylglycerophosphotidate, n-C16:1), EC 3.1.1.5
   H2O + 2-hexadec-9-enoyl-sn-glycerol 3-phosphate <-> 2 H+ + Glycerol-3-phosphate + hexadecenoate  (cytosol)
   Genes: SPICA_RS06465

17. Phosphatidylglycerol synthase (n-C18:0), EC 2.7.8.5
   Glycerol-3-phosphate + CDP-1,2-dioctadecanoylglycerol <-> CMP + Phosphatidylglycerophosphate dioctadecanoyl  (cytosol)
   Genes: SPICA_RS02220 and SPICA_RS02225

18. phosphatidylglycerol phosphate phosphatase (n-C18:0), EC 3.1.3.27
   H2O + Phosphatidylglycerophosphate dioctadecanoyl -> Phosphate + H+ + Phosphatidylglycerol dioctadecanoyl  (cytosol)

19. Lysophospholipase L2 (2-acylglycerophosphotidate, n-C16:0), EC 3.1.1.5
   H2O + 2-hexadecanoyl-sn-glycerol 3-phosphate <-> 2 H+ + Glycerol-3-phosphate + Palmitate  (cytosol)
   Genes: SPICA_RS06465

20. Phosphatidylglycerol synthase (n-C14:1), EC 2.7.8.5
   Glycerol-3-phosphate + CDP-1,2-ditetradec-7-enoylglycerol <-> CMP + Phosphatidylglycerophosphate ditetradec-7-enoyl  (cytosol)
   Genes: SPICA_RS02220 and SPICA_RS02225

21. Lysophospholipase L2 (2-acylglycerophosphotidate, n-C14:0), EC 3.1.1.5
   H2O + 2-tetradecanoyl-sn-glycerol 3-phosphate <-> 2 H+ + Glycerol-3-phosphate + Myristic acid  (cytosol)
   Genes: SPICA_RS06465

22. Phosphatidylglycerol synthase (n-C14:0), EC 2.7.8.5
   Glycerol-3-phosphate + CDP-1,2-ditetradecanoylglycerol <-> CMP + Phosphatidylglycerophosphate ditetradecanoyl  (cytosol)
   Genes: SPICA_RS02220 and SPICA_RS02225

23. Lysophospholipase L1 (2-acylglycerophosphotidate, n-C16:1) (periplasm), EC 3.1.1.5
   H2O + 1-hexadec-9-enoyl-sn-glycerol 3-phosphate <-> 2 H+ + Glycerol-3-phosphate + hexadecenoate  (cytosol)
   Genes: SPICA_RS06465

24. Lysophospholipase L1 (2-acylglycerophosphotidate, n-C14:0) (periplasm), EC 3.1.1.5
   H2O + 1-tetradecanoyl-sn-glycerol 3-phosphate <-> H+ + Glycerol-3-phosphate + Myristic acid  (cytosol)
   Genes: SPICA_RS06465

25. Phosphatidylglycerol synthase (n-C12:0), EC 2.7.8.5
   Glycerol-3-phosphate + CDP-1,2-didodecanoylglycerol <-> CMP + Phosphatidylglycerophosphate didodecanoyl  (cytosol)
   Genes: SPICA_RS02220 and SPICA_RS02225

26. Phosphatidylglycerol synthase (n-C16:1), EC 2.7.8.5
   Glycerol-3-phosphate + CDP-1,2-dihexadec-9-enoylglycerol <-> CMP + Phosphatidylglycerophosphate dihexadec-9-enoyl  (cytosol)
   Genes: SPICA_RS02220 and SPICA_RS02225

27. Lysophospholipase L2 (2-acylglycerophosphoethanolamine, n-C14:0), EC 3.1.1.5
   H2O + 2-Acyl-sn-glycero-3-phosphoethanolamine tetradecanoyl <-> H+ + Glycerophosphoethanolamine + Myristic acid  (cytosol)
   Genes: SPICA_RS06465

28. Lysophospholipase L2 (2-acylglycerophosphoethanolamine, n-C18:1), EC 3.1.1.5
   H2O + 2-Acyl-sn-glycero-3-phosphoethanolamine octadec-11-enoyl <-> H+ + Glycerophosphoethanolamine + octadecenoate  (cytosol)
   Genes: SPICA_RS06465

29. Lysophospholipase L2 (2-acylglycerophosphoethanolamine, n-C18:0), EC 3.1.1.5
   H2O + 2-Acyl-sn-glycero-3-phosphoethanolamine (n-C18:0) <-> H+ + Glycerophosphoethanolamine + ocdca  (cytosol)
   Genes: SPICA_RS06465

30. Lysophospholipase L1 (2-acylglycerophosphoethanolamine, n-C14:0) (periplasm), EC 3.1.1.5
   H2O + 1-Acyl-sn-glycero-3-phosphoethanolamine tetradecanoyl <-> H+ + Glycerophosphoethanolamine + Myristic acid  (cytosol)
   Genes: SPICA_RS06465

31. Lysophospholipase L1 (2-acylglycerophosphoethanolamine, n-C12:0) (periplasm), EC 3.1.1.5
   H2O + 1-Acyl-sn-glycero-3-phosphoethanolamine dodecanoyl <-> H+ + Glycerophosphoethanolamine + ddca  (cytosol)
   Genes: SPICA_RS06465

32. sn-Glycero-3-phosphoethanolamine glycerophosphohydrolase, EC 3.1.4.2, 3.1.4.46
   H2O + Glycerophosphoethanolamine -> H+ + Glycerol-3-phosphate + Aminoethanol  (cytosol)
   Genes: SPICA_RS14900 and SPICA_RS12730

33. Lysophospholipase L1 (2-acylglycerophosphoethanolamine, n-C16:0) (periplasm), EC 3.1.1.5
   H2O + 1-Acyl-sn-glycero-3-phosphoethanolamine hexadecanoyl <-> H+ + Palmitate + Glycerophosphoethanolamine  (cytosol)
   Genes: SPICA_RS06465

34. Lysophospholipase L1 (2-acylglycerophosphoglycerol, n-C16:0) (periplasm), EC 3.1.1.5
   H2O + 1-Acyl-sn-glycero-3-phosphoglycerol hexadecanoyl <-> H+ + Palmitate + Glycerophosphoglycerol  (cytosol)
   Genes: SPICA_RS06465

35. Lysophospholipase L2 (2-acylglycerophosphoglycerol, n-C16:0), EC 3.1.1.5
   H2O + 2-Acyl-sn-glycero-3-phosphoglycerol hexadecanoyl <-> H+ + Palmitate + Glycerophosphoglycerol  (cytosol)
   Genes: SPICA_RS06465

36. Glycerophosphodiester phosphodiesterase (Glycerophosphoglycerol), EC 3.1.4.46
   H2O + Glycerophosphoglycerol -> H+ + Glycerol-3-phosphate + Glycerol  (cytosol)
   Genes: SPICA_RS14900 and SPICA_RS12730

37. Lysophospholipase L1 (2-acylglycerophosphoglycerol, n-C16:1) (periplasm), EC 3.1.1.5
   H2O + 1-Acyl-sn-glycero-3-phosphoglycerol hexadec-9-enoyl <-> H+ + Glycerophosphoglycerol + hexadecenoate  (cytosol)
   Genes: SPICA_RS06465

38. Lysophospholipase L2 (2-acylglycerophosphoglycerol, n-C12:0), EC 3.1.1.5
   H2O + 2-Acyl-sn-glycero-3-phosphoglycerol dodecanoyl <-> H+ + ddca + Glycerophosphoglycerol  (cytosol)
   Genes: SPICA_RS06465

39. Lysophospholipase L1 (2-acylglycerophosphoglycerol, n-C12:0) (periplasm), EC 3.1.1.5
   H2O + 1-Acyl-sn-glycero-3-phosphoglycerol dodecanoyl <-> H+ + ddca + Glycerophosphoglycerol  (cytosol)
   Genes: SPICA_RS06465

40. Lysophospholipase L1 (2-acylglycerophosphoglycerol, n-C18:0) (periplasm), EC 3.1.1.5
   H2O + 1-Acyl-sn-glycero-3-phosphoglycerol octadecanoyl <-> H+ + ocdca + Glycerophosphoglycerol  (cytosol)
   Genes: SPICA_RS06465

41. Lysophospholipase L2 (2-acylglycerophosphoglycerol, n-C18:0), EC 3.1.1.5
   H2O + 2-Acyl-sn-glycero-3-phosphoglycerol octadecanoyl <-> H+ + ocdca + Glycerophosphoglycerol  (cytosol)
   Genes: SPICA_RS06465

42. Lysophospholipase L1 (2-acylglycerophosphoglycerol, n-C14:1) (periplasm), EC 3.1.1.5
   H2O + 1-Acyl-sn-glycero-3-phosphoglycerol tetradec-7-enoyl <-> H+ + Glycerophosphoglycerol + tetradecenoate  (cytosol)
   Genes: SPICA_RS06465

43. Lysophospholipase L2 (2-acylglycerophosphoglycerol, n-C14:0), EC 3.1.1.5
   H2O + 2-Acyl-sn-glycero-3-phosphoglycerol tetradecanoyl <-> H+ + Glycerophosphoglycerol + Myristic acid  (cytosol)
   Genes: SPICA_RS06465

44. Lysophospholipase L2 (2-acylglycerophosphoglycerol, n-C18:1), EC 3.1.1.5
   H2O + 2-Acyl-sn-glycero-3-phosphoglycerol octadec-11-enoyl <-> H+ + Glycerophosphoglycerol + octadecenoate  (cytosol)
   Genes: SPICA_RS06465

45. Lysophospholipase L1 (2-acylglycerophosphoglycerol, n-C14:0) (periplasm), EC 3.1.1.5
   H2O + 1-Acyl-sn-glycero-3-phosphoglycerol tetradecanoyl <-> H+ + Glycerophosphoglycerol + Myristic acid  (cytosol)
   Genes: SPICA_RS06465

46. Lysophospholipase L1 (2-acylglycerophosphoglycerol, n-C18:1) (periplasm), EC 3.1.1.5
   H2O + 1-Acyl-sn-glycero-3-phosphoglycerol octadec-11-enoyl <-> H+ + Glycerophosphoglycerol + octadecenoate  (cytosol)
   Genes: SPICA_RS06465

47. Lysophospholipase L2 (2-acylglycerophosphoglycerol, n-C16:1), EC 3.1.1.5
   H2O + 2-Acyl-sn-glycero-3-phosphoglycerol hexadec-9-enoyl <-> H+ + Glycerophosphoglycerol + hexadecenoate  (cytosol)
   Genes: SPICA_RS06465

48. Lysophospholipase L2 (2-acylglycerophosphoethanolamine, n-C16:1), EC 3.1.1.5
   H2O + 2-Acyl-sn-glycero-3-phosphoethanolamine hexadec-9-enoyl <-> H+ + Glycerophosphoethanolamine + hexadecenoate  (cytosol)
   Genes: SPICA_RS06465

49. Lysophospholipase L1 (2-acylglycerophosphoethanolamine, n-C14:1) (periplasm), EC 3.1.1.5
   H2O + 1-Acyl-sn-glycero-3-phosphoethanolamine tetradec-7-enoyl <-> H+ + Glycerophosphoethanolamine + tetradecenoate  (cytosol)
   Genes: SPICA_RS06465

50. 1-tetradecanoyl-sn-glycerol 3-phosphate O-acyltransferase (n-C14:0), EC 2.3.1.51
   H+ + Myristoyl-ACP + 1-tetradecanoyl-sn-glycerol 3-phosphate -> ACP + 1,2-ditetradecanoyl-sn-glycerol 3-phosphate  (cytosol)
   Genes: SPICA_RS01250 and SPICA_RS08220

51. CDP-diacylglycerol synthetase (n-C14:0), EC 2.7.7.41
   CTP + 1,2-ditetradecanoyl-sn-glycerol 3-phosphate <-> PPi + H+ + CDP-1,2-ditetradecanoylglycerol  (cytosol)
   Genes: SPICA_RS07220

52. diacylglycerol kinase (n-C14:0), EC 2.7.1.107
   ATP + 1,2-Diacyl-sn-glycerol ditetradecanoyl <-> ADP + 1,2-ditetradecanoyl-sn-glycerol 3-phosphate  (cytosol)
   Genes: SPICA_RS01365

53. diacylglycerol kinase (n-C14:1), EC 2.7.1.107
   ATP + 1,2-Diacyl-sn-glycerol ditetradec-7-enoyl <-> ADP + 1,2-ditetradec-7-enoyl-sn-glycerol 3-phosphate  (cytosol)
   Genes: SPICA_RS01365

54. CDP-diacylglycerol synthetase (n-C14:1), EC 2.7.7.41
   CTP + 1,2-ditetradec-7-enoyl-sn-glycerol 3-phosphate <-> PPi + H+ + CDP-1,2-ditetradec-7-enoylglycerol  (cytosol)
   Genes: SPICA_RS07220

55. 1-tetradecanoyl-sn-glycerol 3-phosphate O-acyltransferase (n-C12:0), EC 2.3.1.51
   H+ + Dodecanoyl-ACP + 1-dodecanoyl-sn-glycerol 3-phosphate -> ACP + 1,2-didodecanoyl-sn-glycerol 3-phosphate  (cytosol)
   Genes: SPICA_RS01250 and SPICA_RS08220

56. CDP-diacylglycerol synthetase (n-C12:0), EC 2.7.7.41
   CTP + 1,2-didodecanoyl-sn-glycerol 3-phosphate <-> PPi + H+ + CDP-1,2-didodecanoylglycerol  (cytosol)
   Genes: SPICA_RS07220

57. diacylglycerol kinase (n-C12:0), EC 2.7.1.107
   ATP + 1,2-Diacyl-sn-glycerol didodecanoyl <-> ADP + 1,2-didodecanoyl-sn-glycerol 3-phosphate  (cytosol)
   Genes: SPICA_RS01365

58. sn-Glycero-3-phosphocholine glycerophosphohydrolase, EC 3.1.4.2, 3.1.4.46
   H2O + Glycerophosphocholine -> H+ + Glycerol-3-phosphate + Choline  (cytosol)
   Genes: SPICA_RS14900 and SPICA_RS12730

59. diacylglycerol kinase (n-C18:1), EC 2.7.1.107
   ATP + 1,2-Diacyl-sn-glycerol dioctadec-11-enoyl <-> ADP + 1,2-dioctadec-11-enoyl-sn-glycerol 3-phosphate  (cytosol)
   Genes: SPICA_RS01365

60. CDP-diacylglycerol synthetase (n-C18:1), EC 2.7.7.41
   CTP + 1,2-dioctadec-11-enoyl-sn-glycerol 3-phosphate <-> PPi + H+ + CDP-1,2-dioctadec-11-enoylglycerol  (cytosol)
   Genes: SPICA_RS07220

61. diacylglycerol kinase (n-C16:0), EC 2.7.1.107
   ATP + 1,2-Diacyl-sn-glycerol dihexadecanoyl <-> ADP + 1,2-dihexadecanoyl-sn-glycerol 3-phosphate  (cytosol)
   Genes: SPICA_RS01365

62. CDP-diacylglycerol synthetase (n-C16:0), EC 2.7.7.41
   CTP + 1,2-dihexadecanoyl-sn-glycerol 3-phosphate <-> PPi + H+ + CDP-1,2-dihexadecanoylglycerol  (cytosol)
   Genes: SPICA_RS07220

63. 1-hexadecanoyl-sn-glycerol 3-phosphate O-acyltransferase (n-C16:0), EC 2.3.1.51
   H+ + Palmitoyl-ACP + 1-hexadecanoyl-sn-glycerol 3-phosphate -> ACP + 1,2-dihexadecanoyl-sn-glycerol 3-phosphate  (cytosol)
   Genes: SPICA_RS01250 and SPICA_RS08220

64. Lysophospholipase L1 (2-acylglycerophosphotidate, n-C14:1) (periplasm), EC 3.1.1.5
   H2O + 1-tetradec-7-enoyl-sn-glycerol 3-phosphate -> 2 H+ + Glycerol-3-phosphate + tetradecenoate  (cytosol)
   Genes: SPICA_RS06465

65. 1-tetradec-7-enoyl-sn-glycerol 3-phosphate O-acyltransferase (n-C14:1), EC 2.3.1.51
   H+ + Tetradecenoyl-ACP + 1-tetradec-7-enoyl-sn-glycerol 3-phosphate -> ACP + 1,2-ditetradec-7-enoyl-sn-glycerol 3-phosphate  (cytosol)
   Genes: SPICA_RS01250 and SPICA_RS08220

66. Lysophospholipase L2 (2-acylglycerophosphoglycerol, n-C14:1), EC 3.1.1.5
   H2O + 2-Acyl-sn-glycero-3-phosphoglycerol tetradec-7-enoyl -> H+ + Glycerophosphoglycerol + tetradecenoate  (cytosol)
   Genes: SPICA_RS06465

67. diacylglycerol kinase (n-C18:0), EC 2.7.1.107
   ATP + 1,2-Diacyl-sn-glycerol dioctadecanoyl <-> ADP + 1,2-dioctadecanoyl-sn-glycerol 3-phosphate  (cytosol)
   Genes: SPICA_RS01365

68. CDP-diacylglycerol synthetase (n-C18:0), EC 2.7.7.41
   CTP + 1,2-dioctadecanoyl-sn-glycerol 3-phosphate <-> PPi + H+ + CDP-1,2-dioctadecanoylglycerol  (cytosol)
   Genes: SPICA_RS07220

69. Phosphatidylserine syntase (n-C18:0), EC 2.7.8.8
   L-Serine + CDP-1,2-dioctadecanoylglycerol -> CMP + 2 H+ + phosphatidylserine dioctadecanoyl  (cytosol)

70. Phosphatidylserine decarboxylase (n-C18:0), EC 4.1.1.65
   2 H+ + phosphatidylserine dioctadecanoyl -> CO2 + phosphatidylethanolamine dioctadecanoyl  (cytosol)

71. 1-octadec-7-enoyl-sn-glycerol 3-phosphate O-acyltransferase (n-C18:1), EC 2.3.1.51
   H+ + Octadecenoyl-ACP + 1-octadec-11-enoyl-sn-glycerol 3-phosphate -> ACP + 1,2-dioctadec-11-enoyl-sn-glycerol 3-phosphate  (cytosol)
   Genes: SPICA_RS01250 and SPICA_RS08220

72. Lysophospholipase L2 (2-acylglycerophosphoethanolamine, n-C14:1), EC 3.1.1.5
   H2O + 2-Acyl-sn-glycero-3-phosphoethanolamine tetradec-7-enoyl -> H+ + Glycerophosphoethanolamine + tetradecenoate  (cytosol)
   Genes: SPICA_RS06465

73. 1-octadecanoyl-sn-glycerol 3-phosphate O-acyltransferase (n-C18:0), EC 2.3.1.51
   2 H+ + Octadecanoyl-ACP + 1-octadecanoyl-sn-glycerol 3-phosphate -> ACP + 1,2-dioctadecanoyl-sn-glycerol 3-phosphate  (cytosol)
   Genes: SPICA_RS01250 and SPICA_RS08220

74. 1-hexadec-7-enoyl-sn-glycerol 3-phosphate O-acyltransferase (n-C16:1), EC 2.3.1.51
   H+ + Hexadecenoyl-ACP + 1-hexadec-9-enoyl-sn-glycerol 3-phosphate -> ACP + 1,2-dihexadec-9-enoyl-sn-glycerol 3-phosphate  (cytosol)
   Genes: SPICA_RS01250 and SPICA_RS08220

75. CDP-diacylglycerol synthetase (n-C16:1), EC 2.7.7.41
   CTP + 1,2-dihexadec-9-enoyl-sn-glycerol 3-phosphate <-> PPi + H+ + CDP-1,2-dihexadec-9-enoylglycerol  (cytosol)
   Genes: SPICA_RS07220

76. diacylglycerol kinase (n-C16:1), EC 2.7.1.107
   ATP + 1,2-Diacyl-sn-glycerol dihexadec-9-enoyl <-> ADP + 1,2-dihexadec-9-enoyl-sn-glycerol 3-phosphate  (cytosol)
   Genes: SPICA_RS01365

77. Lysophospholipase L1 (2-acylglycerophosphoethanolamine, n-C18:0) (periplasm), EC 3.1.1.5
   H2O + H+ + L-2-Lysophosphatidylethanolamine -> Glycerophosphoethanolamine + ocdca  (cytosol)
   Genes: SPICA_RS06465

78. Lysophospholipase L2 (2-acylglycerophosphotidate, n-C14:1), EC 3.1.1.5
   H2O + 2-tetradec-7-enoyl-sn-glycerol 3-phosphate -> 2 H+ + Glycerol-3-phosphate + tetradecenoate  (cytosol)
   Genes: SPICA_RS06465

Genes: SPICA_RS06465, SPICA_RS01250, SPICA_RS08220, SPICA_RS01365, SPICA_RS07220, SPICA_RS14900, SPICA_RS12730, SPICA_RS02520, SPICA_RS02220, SPICA_RS02225

Subsystem: Glycerophospholipid metabolism